One subsystem of AGORA2 Salmonella enterica subsp enterica serovar Gallinarum str 9, a genome-scale metabolic model of Salmonella enterica subsp enterica serovar Gallinarum str 9, version 2.01: 17 reactions and 15 genes.

reaction | equation | compartment | EC | gene rule | PMID
ATP phosphoribosyltransferase | ATP + 5-Phospho-alpha-D-ribose 1-diphosphate -> Diphosphate + 1-(5-Phosphoribosyl)-ATP | cytosol | 2.4.2.17 | 909947.3.2253_1.peg | -
phosphoribosyl-ATP pyrophosphatase | H2O + 1-(5-Phosphoribosyl)-ATP -> H+ + Diphosphate + 1-(5-Phosphoribosyl)-AMP | cytosol | 3.6.1.31 | 909947.3.2260_5_4.peg | -
phosphoribosyl-AMP cyclohydrolase | H2O + 1-(5-Phosphoribosyl)-AMP -> 1-(5-Phosphoribosyl)-5-[(5-phosphoribosylamino)methylideneamino]imidazole-4-carboxamide | cytosol | 3.5.4.19 | 909947.3.2260_5_4.peg | -
1-(5-phosphoribosyl)-5-[(5-phosphoribosylamino)methylideneamino)imidazole-4-carboxamide isomerase | 1-(5-Phosphoribosyl)-5-[(5-phosphoribosylamino)methylideneamino]imidazole-4-carboxamide <-> 5-[(5-phospho-1-deoxyribulos-1-ylamino)methylideneamino]-1-(5-phosphoribosyl)imidazole-4-carboxamide | cytosol | 5.3.1.16 | 909947.3.2258_6.peg | -
Imidazole-glycerol-3-phosphate synthase | L-glutamine + 5-[(5-phospho-1-deoxyribulos-1-ylamino)methylideneamino]-1-(5-phosphoribosyl)imidazole-4-carboxamide -> 5-Amino-1-(5-Phospho-D-ribosyl)imidazole-4-carboxamide + D-erythro-1-(Imidazol-4-yl)glycerol 3-phosphate + L-glutamate + H+ | cytosol | 2.4.2.- | 909947.3.2257_7.peg | -
imidazoleglycerol-phosphate dehydratase | D-erythro-1-(Imidazol-4-yl)glycerol 3-phosphate -> H2O + 3-(Imidazol-4-yl)-2-oxopropyl phosphate | cytosol | 4.2.1.19 | 909947.3.2256_11_8.peg | -
Histidinol-phosphate aminotransferase (EC 2.6.1.9) | 2-Oxoglutarate + L-Histidinol phosphate <-> L-glutamate + 3-(Imidazol-4-yl)-2-oxopropyl phosphate | cytosol | 2.6.1.9 | 909947.3.2255_9.peg | -
histidinol-phosphatase | H2O + L-Histidinol phosphate -> L-Histidinol + phosphate | cytosol | 3.1.3.15 | 909947.3.2256_11_8.peg | -
histidinol dehydrogenase | H2O + L-Histidinol + 2 NAD+ -> 3 H+ + L-histidine + 2 NADH | cytosol | 1.1.1.23 | 909947.3.2254_15.peg | -
Histidase | L-histidine -> Ammonium + Urocanate | cytosol | 4.3.1.3 | SG9_RS11025 | -
Urocanase | H2O + Urocanate -> 4-Imidazolone-5-propanoate | cytosol | 4.2.1.49 | SG9_RS11020 | -
Imidazolonepropionase | 4-Imidazolone-5-propanoate + H2O -> N-Formimidoyl-L-glutamate + H+ | cytosol | 3.5.2.7 | SG9_RS11005 | -
formimidoylglutamase | N-Formimidoyl-L-glutamate + H2O + H+ -> Formamide + L-glutamate | cytosol | 3.5.3.8 | SG9_RS11010 | -
L-histidinol:NAD+ oxidoreductase | L-Histidinol + NAD+ <-> H+ + L-Histidinal + NADH | cytosol | - | SG9_RS16875 | -
L-histidinal:NAD+ oxidoreductase | H2O + L-Histidinal + NAD+ -> 2 H+ + L-histidine + NADH | cytosol | - | SG9_RS16875 | -
Imidazole Acetaldeyde Dehydrogenase | H2O + imidazole-4-acetaldehyde + NAD+ -> 2 H+ + imidazol-4-ylacetate + NADH | cytosol | 1.2.1.3 | SG9_RS21135 | -
iad[c] amidohydrolase | H2O + Indole-3-acetamide -> indole-3-acetate + Ammonium | cytosol | 3.5.1.4 | SG9_RS10325 or SG9_RS08900 | -

Genes: 909947.3.2253_1.peg, SG9_RS11010, SG9_RS11025, 909947.3.2254_15.peg, SG9_RS16875, 909947.3.2256_11_8.peg, 909947.3.2255_9.peg, 909947.3.2257_7.peg, SG9_RS21135, SG9_RS10325, SG9_RS08900, SG9_RS11005, 909947.3.2260_5_4.peg, 909947.3.2258_6.peg, SG9_RS11020

Subsystem: Histidine metabolism